One subsystem of 1307427.5 (emmamglass/Bacterial_Pathogens_GENRE_Database), a genome-scale metabolic model of Fusobacterium vincentii ChDC F8: 5 reactions and 6 genes.
The model file names no subsystems; reactions are grouped by the subsystem or pathway that their identifiers have in BiGG, VMH, KEGG or MetaCyc, so a group may be only a fragment of its pathway.
Gene identifiers with a prefix, such as lhf:JCM16775_0038, appear to be sequence matches in KEGG and can belong to other species.

reaction | equation | compartment | EC | gene rule | PMID
Indole Acetamide Hydrolase | Indole-3-acetamide + H2O -> Indoleacetate + NH3 | cytosol | 3.5.1.4 | lhf:JCM16775_0038 or vei:Veis_0353 or lagg:B0E33_10030 | -
Indole-3-acetaldehyde:NAD+ oxidoreductase | Indoleacetaldehyde + H2O + NAD <-> NADH + 2 H+ + Indoleacetate | cytosol | 1.2.1.3 | fnt:HMPREF0405_01251 | -
5-Hydroxyindoleacetaldehyde:NAD+ oxidoreductase | 5-Hydroxyindoleacetaldehyde + H2O + NAD <-> 5-Hydroxyindoleacetate + NADH + 2 H+ | cytosol | 1.2.1.3 | fnt:HMPREF0405_01251 | -
L-Tryptophan Indole-Lyase (Deaminating; Pyruvate-Forming) | L-Tryptophan + H2O <-> indol + NH3 + Pyruvate | cytosol | 4.1.99.1 | fnc:HMPREF0946_01787 | -
Acetyl-CoA:aralkylamine N-acetyltransferase | Serotonin + Acetyl-CoA -> N-Acetylserotonin + CoA + H+ | cytosol | 2.3.1.87 | ssp:SSP2346 | -

Genes: lhf:JCM16775_0038, vei:Veis_0353, lagg:B0E33_10030, fnt:HMPREF0405_01251, fnc:HMPREF0946_01787, ssp:SSP2346

Subsystem: Tryptophan metabolism